One subsystem of 1262924.0 (lanl/friendlyNets), a genome-scale metabolic model of Prevotella sp. CAG:279: 5 reactions and 5 genes.
The model file names no subsystems; reactions are grouped by the subsystem or pathway that their identifiers have in BiGG, VMH, KEGG or MetaCyc, so a group may be only a fragment of its pathway.

- LL-2,6-Diaminopimelate ⇌ meso-2,6-Diaminopimelate in the cytosol. LL-2,6-Diaminoheptanedioate 2-epimerase (EC 5.1.1.7), encoded by CDE40819.1.
- UDP-N-acetylmuramoyl-L-alanyl-D-glutamate + ATP + meso-2,6-Diaminopimelate → ADP + Phosphate + H+ + UDP-N-acetylmuramoyl-L-alanyl-D-gamma-glutamyl-meso-2-6-diaminopimelate in the cytosol. UDP-N-acetylmuramoyl-L-alanyl-D-glutamate:(L)-meso-2,6-diaminoheptanedioate gamma-ligase (ADP-forming) (EC 6.3.2.13), encoded by CDE41801.1.
- ATP + Ala-Ala + UDP-N-acetylmuramoyl-L-alanyl-D-gamma-glutamyl-meso-2-6-diaminopimelate → ADP + Phosphate + H+ + UDP-N-acetylmuramoyl-L-alanyl-D-glutamyl-6-carboxy-L-lysyl-D-alanyl- D-alanine in the cytosol. UDP-N-acetylmuramoyl-L-alanyl-D-glutamyl-meso-2,6-diaminoheptanedioate:D-alanyl-D-alanine ligase(ADP-forming) (EC 6.3.2.10, 6.3.2.15), encoded by CDE41835.1 or CDE39750.1.
- H+ + meso-2,6-Diaminopimelate → L-Lysine + CO2 in the cytosol. meso-2,6-diaminoheptanedioate carboxy-lyase (L-lysine-forming) (EC 4.1.1.20), encoded by CDE40812.1.
- L-2-Amino-6-oxopimelate → tetrahydrodipicolinate + H2O + H+ in the cytosol. rxn03012 (EC 3.5.99.-), no gene assigned.

Subsystem: Lysine biosynthesis